One subsystem of Path2Models BMID000000141427, a genome-scale metabolic model of Chlorobium tepidum (strain ATCC 49652 / DSM 12025 / TLS): 30 reactions and 12 genes.
The model assigns no subsystems; reactions are grouped by the KEGG pathway of their KEGG reaction, so a group may be only a fragment of its pathway. Arrows are two-way because the pipeline did not curate directions.

1. R07858
   Isorenieratene <=> beta-Isorenieratene  (intracellular)
   Genes: CT0323

2. R07857
   all-trans-beta-carotene <=> beta-Isorenieratene  (intracellular)
   Genes: CT0323

3. lycopene hydro-lyase (1-hydroxy-1,2-dihydrolycopene-forming), EC 4.2.1.131
   H2O + 3,4-Dihydroanhydrorhodovibrin <=> 3',4'-Dihydrorhodovibrin  (intracellular)
   Genes: CT0301

4. lycopene hydro-lyase (1-hydroxy-1,2-dihydrolycopene-forming), EC 4.2.1.131
   H2O + anhydrorhodovibrin <=> rhodovibrin  (intracellular)
   Genes: CT0301

5. lycopene hydro-lyase (1-hydroxy-1,2-dihydrolycopene-forming), EC 4.2.1.131
   H2O + lycopene <=> rhodopin  (intracellular)
   Genes: CT0301

6. lycopene hydro-lyase (1-hydroxy-1,2-dihydrolycopene-forming), EC 4.2.1.131
   H2O + spheroiden-2-one <=> Hydroxyspheroidenone  (intracellular)
   Genes: CT0301

7. lycopene hydro-lyase (1-hydroxy-1,2-dihydrolycopene-forming), EC 4.2.1.131
   H2O + spheroidene <=> Hydroxyspheroidene  (intracellular)
   Genes: CT0301

8. carotenoid beta-end group lyase (decyclizing), EC 5.5.1.19
   all-trans-beta-carotene <=> gamma-carotene  (intracellular)
   Genes: CT0456

9. R07541
   gamma-carotene <=> Chlorobactene  (intracellular)
   Genes: CT0323

10. lycopene hydro-lyase (1-hydroxy-1,2-dihydrolycopene-forming), EC 4.2.1.131
   H2O + Chlorobactene <=> Hydroxychlorobactene  (intracellular)
   Genes: CT0301

11. R07544
   Hydroxychlorobactene <=> Hydroxychlorobactene glucoside  (intracellular)
   Genes: CT1987

12. R07545
   Hydroxychlorobactene glucoside <=> Hydroxychlorobactene glucoside ester  (intracellular)
   Genes: CT0967

13. lycopene hydro-lyase (1-hydroxy-1,2-dihydrolycopene-forming), EC 4.2.1.131
   gamma-carotene + H2O <=> 1'-Hydroxy-gamma-carotene  (intracellular)
   Genes: CT0301

14. R07546
   1'-Hydroxy-gamma-carotene <=> 1'-Hydroxy-gamma-carotene glucoside  (intracellular)
   Genes: CT1987

15. R07547
   1'-Hydroxy-gamma-carotene glucoside <=> 1'-Hydroxy-gamma-carotene glucoside ester  (intracellular)
   Genes: CT0967

16. carotenoid beta-end group lyase (decyclizing), EC 5.5.1.19
   lycopene <=> gamma-carotene  (intracellular)
   Genes: CT0456

17. Geranylgeranyl-diphosphate:geranylgeranyl-diphosphate geranylgeranyltransferase, EC 2.5.1.32, 2.5.1.99
   2 Geranylgeranyl diphosphate <=> diphosphate(3-) + (1R,2R,3R)-prephytoene diphosphate  (intracellular)
   Genes: CT1386 or MetaCyc_GHN0_1425_MONOMER

18. prephytoene diphosphate:geranylgeranyl-diphosphate geranylgeranyltransferase, EC 2.5.1.32
   diphosphate(3-) + 15-cis-phytoene <=> (1R,2R,3R)-prephytoene diphosphate  (intracellular)
   Genes: CT1386 or MetaCyc_GHN0_1425_MONOMER

19. prephytoene diphosphate:geranylgeranyl-diphosphate geranylgeranyltransferase, EC 2.5.1.32, 2.5.1.99
   diphosphate(3-) + all-trans-phytoene <=> (1R,2R,3R)-prephytoene diphosphate  (intracellular)
   Genes: CT1386

20. 9,9'-dicis-zeta-carotene:quinone oxidoreductase, EC 1.3.5.6
   a quinone + 9,9'-di-cis-zeta-carotene <=> a quinol + 7,9,9'-tri-cis-neurosporene  (intracellular)
   Genes: CT1414

21. 7,9,9'-tricis-neurosporene:quinone oxidoreductase, EC 1.3.5.6
   a quinone + 7,9,9'-tri-cis-neurosporene <=> 7,7',9,9'-tetra-cis-lycopene + a quinol  (intracellular)
   Genes: CT1414

22. 7,9,7',9'-tetracis-lycopene cis-trans-isomerase, EC 5.2.1.13
   lycopene <=> 7,7',9,9'-tetra-cis-lycopene  (intracellular)
   Genes: CT0649 or MetaCyc_GHN0_674_MONOMER

23. lycopene hydro-lyase (1-hydroxy-1,2-dihydrolycopene-forming), EC 4.2.1.131
   H2O + neurosporene <=> 1-hydroxyneurosporene  (intracellular)
   Genes: CT0301

24. Neurosporene, hydrogen-donor:oxygen oxidoreductase, EC 1.3.5.6, 1.3.99.26, 1.3.99.30, 1.3.99.31
   2 H2O + lycopene + an oxidized electron acceptor <=> AH2 + dioxygen + neurosporene  (intracellular)
   Genes: CT1414

25. zeta-Carotene, hydrogen-donor:oxygen oxidoreductase, EC 1.3.5.6, 1.3.99.26, 1.3.99.28, 1.3.99.30, 1.3.99.31
   2 H2O + an oxidized electron acceptor + neurosporene <=> all-trans-zeta-carotene + AH2 + dioxygen  (intracellular)
   Genes: CT1414

26. 15-cis-phytoene:acceptor oxidoreductase, EC 1.3.5.5, 1.3.99.-, 1.3.99.28, 1.3.99.29, 1.3.99.30, 1.3.99.31
   all-trans-zeta-carotene + AH2 <=> all-trans-phytofluene + an oxidized electron acceptor  (intracellular)
   Genes: CT0807 or MetaCyc_GHN0_674_MONOMER

27. 15-cis-phytoene:plastoquinone oxidoreductase, EC 1.3.5.5
   all-trans-phytofluene + AH2 <=> all-trans-phytoene + an oxidized electron acceptor  (intracellular)
   Genes: CT0807

28. 15-cis-phytoene:acceptor oxidoreductase, EC 1.3.99.-, 1.3.99.28, 1.3.99.29, 1.3.99.30, 1.3.99.31
   15-cis-phytoene + an oxidized electron acceptor <=> all-trans-phytofluene + AH2  (intracellular)
   Genes: MetaCyc_GHN0_841_MONOMER or MetaCyc_GHN0_1425_MONOMER

29. 15-cis-phytoene:plastoquinone oxidoreductase, EC 1.3.5.5
   15-cis-phytoene + Plastoquinone <=> 15,9'-di-cis-phytofluene + Plastoquinol  (intracellular)
   Genes: CT0807

30. 15,9'-dicis-phytofluene:plastoquinone oxidoreductase, EC 1.3.5.5
   9,9',15-tri-cis-zeta-carotene + Plastoquinol <=> 15,9'-di-cis-phytofluene + Plastoquinone  (intracellular)
   Genes: CT0807

Genes: CT0323, CT0967, CT1987, CT0301, CT1414, CT0807, MetaCyc_GHN0_674_MONOMER, CT0456, CT1386, MetaCyc_GHN0_1425_MONOMER, CT0649, MetaCyc_GHN0_841_MONOMER

Subsystem: Carotenoid biosynthesis